# Degradation of aromatic compounds - Rhodanobacter denitrificans
KEGG pathway rhd01220
Organism: Rhodanobacter denitrificans (Prokaryotes > Bacteria > other Gammaproteobacteria > Rhodanobacter)
Projected from a reference pathway through KEGG orthologs, so not all of it need apply to this organism.
Class: Pathway map

Reactions
* 2-Hydroxymuconate semialdehyde => 2-Hydroxymuconate. 2-Hydroxymuconate semialdehyde + NAD+ + H2O <=> 2-Hydroxymuconate + NADH + H+ (R02762, EC 1.2.1.85). Catalysed by aminomuconate-semialdehyde/2-hydroxymuconate-6-semialdehyde dehydrogenase: R2APBS1_1171.
* 2-Hydroxy-5-methyl-cis,cis-muconic semialdehyde => 2-Hydroxy-5-methyl-cis,cis-muconate. 2-Hydroxy-5-methyl-cis,cis-muconic semialdehyde + NAD+ + H2O <=> 2-Hydroxy-5-methyl-cis,cis-muconate + NADH + H+ (R05353, EC 1.2.1.85). Catalysed by aminomuconate-semialdehyde/2-hydroxymuconate-6-semialdehyde dehydrogenase: R2APBS1_1171.
* trans-Cinnamate => cis-3-(3-Carboxyethenyl)-3,5-cyclohexadiene-1,2-diol. trans-Cinnamate + Oxygen + NADH + H+ <=> cis-3-(3-Carboxyethenyl)-3,5-cyclohexadiene-1,2-diol + NAD+ (R06783, EC 1.14.12.19). Catalysed by 3-phenylpropionate/trans-cinnamate dioxygenase ferredoxin reductase component: R2APBS1_0314; 3-phenylpropionate/trans-cinnamate dioxygenase ferredoxin component: R2APBS1_1082.
* Phenylpropanoate => cis-3-(Carboxy-ethyl)-3,5-cyclo-hexadiene-1,2-diol. Phenylpropanoate + Oxygen + NADH + H+ <=> cis-3-(Carboxy-ethyl)-3,5-cyclo-hexadiene-1,2-diol + NAD+ (R06782, EC 1.14.12.19). Catalysed by 3-phenylpropionate/trans-cinnamate dioxygenase ferredoxin reductase component: R2APBS1_0314; 3-phenylpropionate/trans-cinnamate dioxygenase ferredoxin component: R2APBS1_1082.
* 1-Hydroxymethylnaphthalene => 1-Naphthaldehyde. 1-Hydroxymethylnaphthalene + NAD+ <=> 1-Naphthaldehyde + NADH + H+ (R06917, EC 1.1.1.1). Catalysed by S-(hydroxymethyl)glutathione dehydrogenase / alcohol dehydrogenase: R2APBS1_3732; alcohol dehydrogenase, propanol-preferring: R2APBS1_1423.
* (2-Naphthyl)methanol => 2-Naphthaldehyde. (2-Naphthyl)methanol + NAD+ <=> 2-Naphthaldehyde + NADH + H+ (R06927, EC 1.1.1.1). Catalysed by S-(hydroxymethyl)glutathione dehydrogenase / alcohol dehydrogenase: R2APBS1_3732; alcohol dehydrogenase, propanol-preferring: R2APBS1_1423.
